Biosynthesis of cofactors - Corynebacterium hansenii (part 2 of 2)
KEGG pathway chan01240
Organism: Corynebacterium hansenii (Prokaryotes > Bacteria > Actinomycetota > Corynebacterium)
Genes are placed on KEGG's reference pathway by orthology. The organism may not use every step.

Riboflavin biosynthesis, plants and bacteria, GTP => riboflavin/FMN/FAD (module M00125, partly present)
(2) 2,5-Diamino-6-(5-phospho-D-ribosylamino)pyrimidin-4(3H)-one => 5-Amino-6-(5'-phosphoribosylamino)uracil. 2,5-Diamino-6-(5-phospho-D-ribosylamino)pyrimidin-4(3H)-one + H2O <=> 5-Amino-6-(5'-phosphoribosylamino)uracil + Ammonia (R03459, EC 3.5.4.26). Catalysed by diaminohydroxyphosphoribosylaminopyrimidine deaminase / 5-amino-6-(5-phosphoribosylamino)uracil reductase: ribD2 (CHAN_06685).
(3) 5-Amino-6-(5'-phosphoribosylamino)uracil => 5-Amino-6-(5'-phospho-D-ribitylamino)uracil. 5-Amino-6-(5'-phospho-D-ribitylamino)uracil + NADP+ <=> 5-Amino-6-(5'-phosphoribosylamino)uracil + NADPH + H+ (R03458, EC 1.1.1.193). Catalysed by diaminohydroxyphosphoribosylaminopyrimidine deaminase / 5-amino-6-(5-phosphoribosylamino)uracil reductase: ribD2.
(4) 5-Amino-6-(5'-phospho-D-ribitylamino)uracil => 5-Amino-6-(1-D-ribitylamino)uracil. Reaction R07280. No gene is listed for this step.
(5) New starting compound: D-Ribulose 5-phosphate => L-3,4-Dihydroxybutan-2-one 4-phosphate. D-Ribulose 5-phosphate <=> L-3,4-Dihydroxybutan-2-one 4-phosphate + Formate (R07281, EC 4.1.99.12). Catalysed by 3,4-dihydroxy 2-butanone 4-phosphate synthase / GTP cyclohydrolase II: ribBA.
(6) 5-Amino-6-(1-D-ribitylamino)uracil + L-3,4-Dihydroxybutan-2-one 4-phosphate => 6,7-Dimethyl-8-(D-ribityl)lumazine. 5-Amino-6-(1-D-ribitylamino)uracil + L-3,4-Dihydroxybutan-2-one 4-phosphate <=> 6,7-Dimethyl-8-(D-ribityl)lumazine + 2 H2O + Orthophosphate (R04457, EC 2.5.1.78). Catalysed by 6,7-dimethyl-8-ribityllumazine synthase: ribH (CHAN_06700).
(7) 6,7-Dimethyl-8-(D-ribityl)lumazine => Riboflavin. 2 6,7-Dimethyl-8-(D-ribityl)lumazine <=> Riboflavin + 5-Amino-6-(1-D-ribitylamino)uracil (R00066, EC 2.5.1.9). Catalysed by riboflavin synthase: ribE (CHAN_06690).
(8) Riboflavin => FMN. ATP + Riboflavin <=> ADP + FMN (R00549, EC 2.7.1.26). Catalysed by riboflavin kinase / FMN adenylyltransferase: ribF (CHAN_05785).
(9) FMN => FAD. ATP + FMN <=> Diphosphate + FAD (R00161, EC 2.7.7.2). Catalysed by riboflavin kinase / FMN adenylyltransferase: ribF.

Menaquinone biosynthesis, chorismate (+ polyprenyl-PP) => menaquinol (module M00116, partly present)
(1) Chorismate <=> Isochorismate. Reaction R01717. No gene is listed for this step.
(2) Isochorismate => 2-Succinyl-5-enolpyruvyl-6-hydroxy-3-cyclohexene-1-carboxylate. Isochorismate + 2-Oxoglutarate <=> 2-Succinyl-5-enolpyruvyl-6-hydroxy-3-cyclohexene-1-carboxylate + CO2 (R08165, EC 2.2.1.9). Catalysed by 2-succinyl-5-enolpyruvyl-6-hydroxy-3-cyclohexene-1-carboxylate synthase: menD (CHAN_01610).
(3) 2-Succinyl-5-enolpyruvyl-6-hydroxy-3-cyclohexene-1-carboxylate => (1R,6R)-6-Hydroxy-2-succinylcyclohexa-2,4-diene-1-carboxylate. Reaction R08166. No gene is listed for this step.
(4) (1R,6R)-6-Hydroxy-2-succinylcyclohexa-2,4-diene-1-carboxylate => 2-Succinylbenzoate. 2-Succinylbenzoate + H2O <=> (1R,6R)-6-Hydroxy-2-succinylcyclohexa-2,4-diene-1-carboxylate (R04031, EC 4.2.1.113). Catalysed by o-succinylbenzoate synthase: ykfB (CHAN_01605).
(5) 2-Succinylbenzoate => 2-Succinylbenzoyl-CoA. ATP + 2-Succinylbenzoate + CoA <=> AMP + Diphosphate + 2-Succinylbenzoyl-CoA (R04030, EC 6.2.1.26). Catalysed by o-succinylbenzoate---CoA ligase: menE (CHAN_01590).
(6) 2-Succinylbenzoyl-CoA => 1,4-Dihydroxy-2-naphthoyl-CoA. 2-Succinylbenzoyl-CoA <=> 1,4-Dihydroxy-2-naphthoyl-CoA + H2O (R07263, EC 4.1.3.36). Catalysed by naphthoate synthase: menB (CHAN_01600).
(7) 1,4-Dihydroxy-2-naphthoyl-CoA => 1,4-Dihydroxy-2-naphthoate. 1,4-Dihydroxy-2-naphthoyl-CoA + H2O <=> 1,4-Dihydroxy-2-naphthoate + CoA (R07262, EC 3.1.2.28). Catalysed by 1,4-dihydroxy-2-naphthoyl-CoA hydrolase: CHAN_07365.
(8) 1,4-Dihydroxy-2-naphthoate + all-trans-Polyprenyl diphosphate => Demethylmenaquinol. all-trans-Polyprenyl diphosphate + 1,4-Dihydroxy-2-naphthoate <=> Demethylmenaquinol + Diphosphate + CO2 (R10757, EC 2.5.1.74). Catalysed by 1,4-dihydroxy-2-naphthoate polyprenyltransferase: menA (CHAN_01585).
(9) Demethylmenaquinol => Menaquinol. Demethylmenaquinol + S-Adenosyl-L-methionine <=> Menaquinol + S-Adenosyl-L-homocysteine (R09736, EC 2.1.1.163). Catalysed by demethylmenaquinone methyltransferase / 2-methoxy-6-polyprenyl-1,4-benzoquinol methylase: ubiE1 (CHAN_01625).

De novo pyrimidine biosynthesis, glutamine (+ PRPP) => UMP (module M00051, partly present)
(1) L-Glutamine => Carbamoyl phosphate. 2 ATP + L-Glutamine + HCO3- + H2O <=> 2 ADP + Orthophosphate + L-Glutamate + Carbamoyl phosphate (R00575, EC 6.3.5.5). Catalysed by carbamoyl-phosphate synthase large subunit: carB (CHAN_06615); carbamoyl-phosphate synthase small subunit: carA (CHAN_06610).
(2) Carbamoyl phosphate => N-Carbamoyl-L-aspartate. Carbamoyl phosphate + L-Aspartate <=> Orthophosphate + N-Carbamoyl-L-aspartate (R01397, EC 2.1.3.2). Catalysed by aspartate carbamoyltransferase catalytic subunit: pyrB (CHAN_06600).
(3) N-Carbamoyl-L-aspartate => (S)-Dihydroorotate. (S)-Dihydroorotate + H2O <=> N-Carbamoyl-L-aspartate (R01993, EC 3.5.2.3). Catalysed by dihydroorotase: pyrC (CHAN_06605).
(4) (S)-Dihydroorotate => Orotate. (S)-Dihydroorotate + Quinone <=> Orotate + Hydroquinone (R01868, EC 1.3.5.2). Catalysed by dihydroorotate dehydrogenase: pyrD2 (CHAN_07020).
(5) Orotate + 5-Phospho-alpha-D-ribose 1-diphosphate => Orotidine 5'-phosphate. Orotidine 5'-phosphate + Diphosphate <=> Orotate + 5-Phospho-alpha-D-ribose 1-diphosphate (R01870, EC 2.4.2.10). Catalysed by orotate phosphoribosyltransferase: pyrE (CHAN_12840).
(6) Orotidine 5'-phosphate => UMP. Orotidine 5'-phosphate <=> UMP + CO2 (R00965, EC 4.1.1.23). Catalysed by orotidine-5'-phosphate decarboxylase: CHAN_06620.

Thiamine biosynthesis, prokaryotes, AIR (+ DXP/glycine) => TMP/TPP (module M00895, partly present)
(1) Sulfur-carrier protein => Adenylyl-[sulfur-carrier protein]. Reaction R07459. No gene is listed for this step.
(2) Adenylyl-[sulfur-carrier protein] => Thiocarboxy-[sulfur-carrier protein]. Reaction R07461. No gene is listed for this step.
(3) New starting compound: Glycine => Iminoglycine. Glycine + Oxygen <=> Iminoglycine + Hydrogen peroxide (R07463, EC 1.4.3.19). Catalysed by glycine oxidase: hcnC (CHAN_12640).
(4) 1-Deoxy-D-xylulose 5-phosphate + Iminoglycine + Thiocarboxy-[sulfur-carrier protein] => 2-[(2R,5Z)-2-Carboxy-4-methylthiazol-5(2H)-ylidene]ethyl phosphate. 1-Deoxy-D-xylulose 5-phosphate + Iminoglycine + Thiocarboxy-[sulfur-carrier protein] <=> 2-[(2R,5Z)-2-Carboxy-4-methylthiazol-5(2H)-ylidene]ethyl phosphate + Sulfur-carrier protein + 2 H2O (R10247, EC 2.8.1.10). Catalysed by thiazole synthase: thiG (CHAN_12630).
(5) 2-[(2R,5Z)-2-Carboxy-4-methylthiazol-5(2H)-ylidene]ethyl phosphate => 2-(2-Carboxy-4-methylthiazol-5-yl)ethyl phosphate. Reaction R09977. No gene is listed for this step.
(6) New starting compound: Aminoimidazole ribotide => 4-Amino-2-methyl-5-(phosphooxymethyl)pyrimidine. Aminoimidazole ribotide + S-Adenosyl-L-methionine <=> 4-Amino-2-methyl-5-(phosphooxymethyl)pyrimidine + 5'-Deoxyadenosine + L-Methionine + Formate + CO (R03472, EC 4.1.99.17). Catalysed by phosphomethylpyrimidine synthase: thiC (CHAN_01760).
(7) 4-Amino-2-methyl-5-(phosphooxymethyl)pyrimidine => 4-Amino-5-hydroxymethyl-2-methylpyrimidine diphosphate. ATP + 4-Amino-2-methyl-5-(phosphooxymethyl)pyrimidine <=> ADP + 4-Amino-5-hydroxymethyl-2-methylpyrimidine diphosphate (R04509, EC 2.7.4.7). Catalysed by hydroxymethylpyrimidine kinase / phosphomethylpyrimidine kinase / thiamine-phosphate diphosphorylase: thiD (CHAN_09500).
(8) 4-Amino-5-hydroxymethyl-2-methylpyrimidine diphosphate + 2-(2-Carboxy-4-methylthiazol-5-yl)ethyl phosphate => Thiamin monophosphate. 4-Amino-5-hydroxymethyl-2-methylpyrimidine diphosphate + 2-(2-Carboxy-4-methylthiazol-5-yl)ethyl phosphate <=> Thiamin monophosphate + Diphosphate + CO2 (R10712, EC 2.5.1.3). Catalysed by thiamine-phosphate pyrophosphorylase: thiE (CHAN_12645); hydroxymethylpyrimidine kinase / phosphomethylpyrimidine kinase / thiamine-phosphate diphosphorylase: thiD.
(9) Thiamin monophosphate => Thiamin diphosphate. ATP + Thiamin monophosphate <=> ADP + Thiamin diphosphate (R00617, EC 2.7.4.16). Catalysed by thiamine-monophosphate kinase: thiL (CHAN_05340).

Pantothenate biosynthesis, valine/L-aspartate => pantothenate (module M00119, partly present)
(1) L-Valine <=> 3-Methyl-2-oxobutanoic acid. L-Valine + 2-Oxoglutarate <=> 3-Methyl-2-oxobutanoic acid + L-Glutamate (R01214, EC 2.6.1.42). Catalysed by branched-chain amino acid aminotransferase: ilvE1 (CHAN_08915).
(2) 3-Methyl-2-oxobutanoic acid => 2-Dehydropantoate. 5,10-Methylenetetrahydrofolate + 3-Methyl-2-oxobutanoic acid + H2O <=> Tetrahydrofolate + 2-Dehydropantoate (R01226, EC 2.1.2.11). Catalysed by 3-methyl-2-oxobutanoate hydroxymethyltransferase: panB (CHAN_09165).
(3) 2-Dehydropantoate => (R)-Pantoate. Reaction R02472. No gene is listed for this step.
(4) New starting compound: L-Aspartate => beta-Alanine. L-Aspartate <=> beta-Alanine + CO2 (R00489, EC 4.1.1.11). Catalysed by aspartate 1-decarboxylase: panD (CHAN_12360).
(5) (R)-Pantoate + beta-Alanine => Pantothenate. ATP + (R)-Pantoate + beta-Alanine <=> AMP + Diphosphate + Pantothenate (R02473, EC 6.3.2.1). Catalysed by pantoate--beta-alanine ligase: panC (CHAN_12365).

C1-unit interconversion, prokaryotes (module M00140, partly present)
(1) Tetrahydrofolate => 5,10-Methylenetetrahydrofolate. 5,10-Methylenetetrahydrofolate + Glycine + H2O <=> Tetrahydrofolate + L-Serine (R00945, EC 2.1.2.1). Catalysed by glycine hydroxymethyltransferase: glyA1 (CHAN_10105).
(2) 5,10-Methylenetetrahydrofolate <=> 5,10-Methenyltetrahydrofolate. 5,10-Methylenetetrahydrofolate + NADP+ <=> 5,10-Methenyltetrahydrofolate + NADPH (R01220, EC 1.5.1.5). Catalysed by methylenetetrahydrofolate dehydrogenase (NADP+) / methenyltetrahydrofolate cyclohydrolase: folD (CHAN_02335).
(3) 5,10-Methenyltetrahydrofolate <=> 10-Formyltetrahydrofolate. 5,10-Methenyltetrahydrofolate + H2O <=> 10-Formyltetrahydrofolate + H+ (R01655, EC 3.5.4.9). Catalysed by methylenetetrahydrofolate dehydrogenase (NADP+) / methenyltetrahydrofolate cyclohydrolase: folD.
(4) 10-Formyltetrahydrofolate => Tetrahydrofolate. Reaction R00943. No gene is listed for this step.

Further reactions
- Cobalt-sirohydrochlorin => Cobalt-factor III. Cobalt-sirohydrochlorin + S-Adenosyl-L-methionine <=> Cobalt-factor III + S-Adenosyl-L-homocysteine (R05808, EC 2.1.1.151). Catalysed by precorrin-2 C20-methyltransferase / precorrin-3B C17-methyltransferase: cobJ.
- Cobalt-precorrin 4 => Cobalt-precorrin 5A. Cobalt-precorrin 4 + S-Adenosyl-L-methionine <=> Cobalt-precorrin 5A + S-Adenosyl-L-homocysteine (R05810, EC 2.1.1.271). Catalysed by precorrin-4/cobalt-precorrin-4 C11-methyltransferase: cobM.
- Cobalt-precorrin 6 => Cobalt-dihydro-precorrin 6. Cobalt-precorrin 6 + NADH + H+ <=> Cobalt-dihydro-precorrin 6 + NAD+ (R05812, EC 1.3.1.106). Catalysed by precorrin-6A/cobalt-precorrin-6A reductase: cobK.
- Cobalt-dihydro-precorrin 6 => Cobalt-precorrin 7. Cobalt-dihydro-precorrin 6 + S-Adenosyl-L-methionine <=> Cobalt-precorrin 7 + S-Adenosyl-L-homocysteine + CO2 (R07774, EC 2.1.1.196). Catalysed by precorrin-6B C5,15-methyltransferase / cobalt-precorrin-6B C5,C15-methyltransferase: cobL.
- Cobalt-precorrin 7 => Cobalt-precorrin 8. Cobalt-precorrin 7 + S-Adenosyl-L-methionine <=> Cobalt-precorrin 8 + S-Adenosyl-L-homocysteine (R07775, EC 2.1.1.289). Catalysed by precorrin-6B C5,15-methyltransferase / cobalt-precorrin-6B C5,C15-methyltransferase: cobL.
- Cobalt-precorrin 8 <=> Cobyrinate (R05814, EC 5.4.99.60). Catalysed by precorrin-8X/cobalt-precorrin-8 methylmutase: cobH.
- Cobyrinate => Cob(II)yrinate a,c diamide. Cobyrinate + 2 L-Glutamine + 2 ATP + 2 H2O <=> Cob(II)yrinate a,c diamide + 2 L-Glutamate + 2 ADP + 2 Orthophosphate (R05815, EC 6.3.5.11). Catalysed by cobyrinic acid a,c-diamide synthase: cobB2.
- 3-Ketoglutaryl-[acp] methyl ester => 3-Hydroxyglutaryl-[acp] methyl ester. 3-Ketoglutaryl-[acp] methyl ester + NADPH + H+ <=> 3-Hydroxyglutaryl-[acp] methyl ester + NADP+ (R10116, EC 1.1.1.100). Catalysed by 3-oxoacyl-[acyl-carrier protein] reductase: fabG4 (CHAN_11835).
- 3-Ketopimeloyl-[acp] methyl ester => 3-Hydroxypimeloyl-[acp] methyl ester. 3-Ketopimeloyl-[acp] methyl ester + NADPH + H+ <=> 3-Hydroxypimeloyl-[acp] methyl ester + NADP+ (R10120, EC 1.1.1.100). Catalysed by 3-oxoacyl-[acyl-carrier protein] reductase: fabG4.
- 2-Methoxy-6-all-trans-polyprenyl-1,4-benzoquinol => 5-Methoxy-2-methyl-3-(all-trans-polyprenyl)benzene-1,4-diol. S-Adenosyl-L-methionine + 2-Methoxy-6-all-trans-polyprenyl-1,4-benzoquinol <=> S-Adenosyl-L-homocysteine + 5-Methoxy-2-methyl-3-(all-trans-polyprenyl)benzene-1,4-diol (R09737, EC 2.1.1.201). Catalysed by demethylmenaquinone methyltransferase / 2-methoxy-6-polyprenyl-1,4-benzoquinol methylase: ubiE1.
- D-Fructose 6-phosphate => D-Mannose 6-phosphate. D-Mannose 6-phosphate <=> D-Fructose 6-phosphate (R00772, EC 5.3.1.8). Catalysed by mannose-6-phosphate isomerase: manA (CHAN_02685).
- D-Mannose 1-phosphate => GDP-mannose. GTP + D-Mannose 1-phosphate <=> Diphosphate + GDP-mannose (R00885, EC 2.7.7.13). Catalysed by mannose-1-phosphate guanylyltransferase: hddC (CHAN_02655).
- D-Glucose 1-phosphate => UDP-glucose. UTP + D-Glucose 1-phosphate <=> Diphosphate + UDP-glucose (R00289, EC 2.7.7.9). Catalysed by UTP--glucose-1-phosphate uridylyltransferase: gtaB (CHAN_11050).
- UDP-glucose => UDP-glucuronate. UDP-glucose + H2O + 2 NAD+ <=> UDP-glucuronate + 2 NADH + 2 H+ (R00286, EC 1.1.1.22). Catalysed by UDPglucose 6-dehydrogenase: ywqF (CHAN_12985).
- 2-Oxo-3-hydroxy-4-phosphobutanoate <=> O-Phospho-4-hydroxy-L-threonine. O-Phospho-4-hydroxy-L-threonine + 2-Oxoglutarate <=> 2-Oxo-3-hydroxy-4-phosphobutanoate + L-Glutamate (R05085, EC 2.6.1.52). Catalysed by phosphoserine aminotransferase: serC (CHAN_11400).
- Adenylated molybdopterin => Molybdoenzyme molybdenum cofactor. Adenylated molybdopterin + Molybdate <=> Molybdoenzyme molybdenum cofactor + AMP + H2O (R09735, EC 2.10.1.1). Catalysed by molybdopterin molybdotransferase: moeA (CHAN_11045).
- 8-Amino-7-(carboxyamino)nonanoate => Dethiobiotin. 8-Amino-7-(carboxyamino)nonanoate + ATP <=> Dethiobiotin + ADP + Orthophosphate (R12934, EC 6.3.3.3). Catalysed by dethiobiotin synthetase: bioD1, bioD2.
- Fe-coproporphyrin III => Heme. Fe-coproporphyrin III + 2 S-Adenosyl-L-methionine <=> Heme + 2 CO2 + 2 5'-Deoxyadenosine + 2 L-Methionine (R12002, EC 1.3.98.6). Catalysed by AdoMet-dependent heme synthase: albA (CHAN_03605).
- D-Ribose 5-phosphate + D-Glyceraldehyde 3-phosphate + L-Glutamine => Pyridoxal phosphate. D-Ribose 5-phosphate + D-Glyceraldehyde 3-phosphate + L-Glutamine <=> Pyridoxal phosphate + L-Glutamate + 3 H2O + Orthophosphate (R10089, EC 4.3.3.6). Catalysed by pyridoxal 5'-phosphate synthase pdxS subunit: pdxS (CHAN_06385); pyridoxal 5'-phosphate synthase pdxT subunit: pdxT (CHAN_06395).
- Chorismate => 4-Amino-4-deoxychorismate. Chorismate + L-Glutamine <=> 4-Amino-4-deoxychorismate + L-Glutamate (R01716, EC 2.6.1.85). Catalysed by para-aminobenzoate synthetase component II: trpG (CHAN_00085); para-aminobenzoate synthetase component I: pabB (CHAN_10990).
- 4-Amino-4-deoxychorismate => 4-Aminobenzoate. 4-Amino-4-deoxychorismate <=> 4-Aminobenzoate + Pyruvate (R05553, EC 4.1.3.38). Catalysed by 4-amino-4-deoxychorismate lyase: ilvE2 (CHAN_11720).
- Heme => Heme O. Heme + H2O + trans,trans-Farnesyl diphosphate <=> Heme O + Diphosphate (R07411, EC 2.5.1.141). Catalysed by heme o synthase: ctaB (CHAN_06780).
- Heme O => Heme A. Heme O + H2O + 2 Acceptor <=> Heme A + 2 Reduced acceptor (R07412, EC 1.17.99.9). Catalysed by heme a synthase: ctaA (CHAN_06790).
- GTP => 7,8-Dihydroneopterin 3'-triphosphate. GTP + H2O <=> 7,8-Dihydroneopterin 3'-triphosphate + Formate (R00424, EC 3.5.4.16). Catalysed by GTP cyclohydrolase IA: folE.
- 4-Methyl-5-(2-phosphooxyethyl)thiazole + 4-Amino-5-hydroxymethyl-2-methylpyrimidine diphosphate => Thiamin monophosphate. 4-Amino-5-hydroxymethyl-2-methylpyrimidine diphosphate + 4-Methyl-5-(2-phosphooxyethyl)thiazole <=> Diphosphate + Thiamin monophosphate (R03223, EC 2.5.1.3). Catalysed by thiamine-phosphate pyrophosphorylase: thiE; hydroxymethylpyrimidine kinase / phosphomethylpyrimidine kinase / thiamine-phosphate diphosphorylase: thiD.
- NAD+ => NADP+. ATP + NAD+ <=> ADP + NADP+ (R00104, EC 2.7.1.23). Catalysed by NAD+ kinase: ppnK (CHAN_07610).
- Dihydrofolate <=> Folate. Dihydrofolate + NAD+ <=> Folate + NADH + H+ (R02235, EC 1.5.1.3). Catalysed by dihydrofolate reductase: folA.
- Folate => Tetrahydrofolate. Tetrahydrofolate + 2 NAD+ <=> Folate + 2 NADH + 2 H+ (R00937, EC 1.5.1.3). Catalysed by dihydrofolate reductase: folA.
- Tetrahydrofolate <=> THF-L-glutamate. ATP + Tetrahydrofolate + L-Glutamate <=> ADP + Orthophosphate + THF-L-glutamate (R00942, EC 6.3.2.17). Catalysed by dihydrofolate synthase / folylpolyglutamate synthase: folC.
- Folate => Tetrahydrofolate. Tetrahydrofolate + 2 NADP+ <=> Folate + 2 NADPH + 2 H+ (R00940, EC 1.5.1.3). Catalysed by dihydrofolate reductase: folA.
- Dihydrofolate <=> Folate. Dihydrofolate + NADP+ <=> Folate + NADPH + H+ (R02236, EC 1.5.1.3). Catalysed by dihydrofolate reductase: folA.
- 4-Amino-5-hydroxymethyl-2-methylpyrimidine => 4-Amino-2-methyl-5-(phosphooxymethyl)pyrimidine. ATP + 4-Amino-5-hydroxymethyl-2-methylpyrimidine <=> ADP + 4-Amino-2-methyl-5-(phosphooxymethyl)pyrimidine (R03471, EC 2.7.1.49). Catalysed by hydroxymethylpyrimidine kinase / phosphomethylpyrimidine kinase / thiamine-phosphate diphosphorylase: thiD.
- Enzyme N6-(dihydrolipoyl)lysine <=> Enzyme N6-(lipoyl)lysine. Enzyme N6-(dihydrolipoyl)lysine + NAD+ <=> Enzyme N6-(lipoyl)lysine + NADH + H+ (R07618, EC 1.8.1.4). Catalysed by dihydrolipoyl dehydrogenase: lpd (CHAN_01290).
- L-Methionine => S-Adenosyl-L-methionine. Orthophosphate + Diphosphate + S-Adenosyl-L-methionine <=> ATP + L-Methionine + H2O (R00177, EC 2.5.1.6). Catalysed by S-adenosylmethionine synthetase: metK (CHAN_06645).
- Nicotinamide => Nicotinate. Nicotinamide + H2O <=> Nicotinate + Ammonia (R01268, EC 3.5.1.19). Catalysed by nicotinamidase/pyrazinamidase: CHAN_09805.
- Nicotinate => Nicotinate D-ribonucleotide. Nicotinate D-ribonucleotide + Diphosphate + ADP + Orthophosphate <=> Nicotinate + 5-Phospho-alpha-D-ribose 1-diphosphate + ATP + H2O + H+ (R01724, EC 6.3.4.21). Catalysed by nicotinate phosphoribosyltransferase: pncB1 (CHAN_03090).
- Cob(I)alamin => Cobamide coenzyme. ATP + Cob(I)alamin <=> Triphosphate + Cobamide coenzyme (R01492, EC 2.5.1.17). Catalysed by cob(I)alamin adenosyltransferase: CHAN_11525; cob(I)alamin adenosyltransferase: cobO.
- L-Cysteine => [Enzyme]-S-sulfanylcysteine. [Enzyme]-cysteine + L-Cysteine <=> [Enzyme]-S-sulfanylcysteine + L-Alanine (R07460, EC 2.8.1.7). Catalysed by cysteine desulfurase: iscS (CHAN_04865).
- Reduced FMN => Dimethylbenzimidazole. Reduced FMN + Oxygen <=> Dimethylbenzimidazole + D-Erythrose 4-phosphate + H2O (R09083, EC 1.13.11.79). Catalysed by 5,6-dimethylbenzimidazole synthase: bluB (CHAN_11810).
- 7,8-Dihydrobiopterin => Tetrahydrobiopterin. Tetrahydrobiopterin + NADP+ <=> 7,8-Dihydrobiopterin + NADPH + H+ (R11765, EC 1.5.1.3). Catalysed by dihydrofolate reductase: folA.
- THF-polyglutamate <=> THF-polyglutamate. ATP + THF-polyglutamate(n) + L-Glutamate <=> ADP + Orthophosphate + THF-polyglutamate(n+1) (R04241, EC 6.3.2.17). Catalysed by dihydrofolate synthase / folylpolyglutamate synthase: folC.

Modules complete in this genome
- Tetrahydrofolate biosynthesis, GTP => THF (M00126)
- Adenine ribonucleotide biosynthesis, IMP => ADP,ATP (M00049)
- Pyrimidine ribonucleotide biosynthesis, UMP => UDP/UTP,CDP/CTP (M00052)
- NAD biosynthesis, aspartate => quinolinate => NAD (M00115)
- Coenzyme A biosynthesis, pantothenate => CoA (M00120)
- Cobalamin biosynthesis, cobyrinate a,c-diamide => cobalamin (M00122)
- Biotin biosynthesis, pimeloyl-ACP/CoA => biotin (M00123)
- Siroheme biosynthesis, glutamyl-tRNA => siroheme (M00846)
- Lipoic acid biosynthesis, plants and bacteria, octanoyl-ACP => dihydrolipoyl-E2/H (M00881)
- Heme biosynthesis, bacteria, glutamyl-tRNA => coproporphyrin III => heme (M00926)
- Pyridoxal phosphate biosynthesis, R5P + glyceraldehyde-3P + glutamine => pyridoxal-P (M00916)
